A KEGG organism pathway
Organism: Corynebacterium ulcerans 0102 (Prokaryotes > Bacteria > Actinomycetota > Corynebacterium)
The steps and any description are KEGG's general ones. This genome's genes are matched to them by orthology.

## Reaction sequence 1
Step 1: L-Glutamate => N-Acetyl-L-glutamate. Acetyl-CoA + L-Glutamate <=> CoA + N-Acetyl-L-glutamate (R00259, EC 2.3.1.1). Catalysed by glutamate N-acetyltransferase / amino-acid N-acetyltransferase: argJ (CULC0102_1127); N-acetylglutamate synthase: CULC0102_2046.
Step 2: N-Acetyl-L-glutamate => N-Acetyl-L-glutamate 5-phosphate. ATP + N-Acetyl-L-glutamate <=> ADP + N-Acetyl-L-glutamate 5-phosphate (R02649, EC 2.7.2.8). Catalysed by acetylglutamate kinase: argB (CULC0102_1128).
Step 3: N-Acetyl-L-glutamate 5-phosphate => N-Acetyl-L-glutamate 5-semialdehyde. N-Acetyl-L-glutamate 5-semialdehyde + Orthophosphate + NADP+ <=> N-Acetyl-L-glutamate 5-phosphate + NADPH + H+ (R03443, EC 1.2.1.38). Catalysed by N-acetyl-gamma-glutamyl-phosphate reductase: argC (CULC0102_1126).
Step 4: N-Acetyl-L-glutamate 5-semialdehyde => N-Acetylornithine. N-Acetylornithine + 2-Oxoglutarate <=> N-Acetyl-L-glutamate 5-semialdehyde + L-Glutamate (R02283, EC 2.6.1.11). Catalysed by acetylornithine/N-succinyldiaminopimelate aminotransferase: argD (CULC0102_1129).
Step 5: N-Acetylornithine <=> L-Ornithine. N-Acetylornithine + L-Glutamate <=> L-Ornithine + N-Acetyl-L-glutamate (R02282, EC 2.3.1.35). Catalysed by glutamate N-acetyltransferase / amino-acid N-acetyltransferase: argJ.

## Reaction sequence 2
Step 1: Carbamoyl phosphate + L-Ornithine => L-Citrulline. Carbamoyl phosphate + L-Ornithine <=> Orthophosphate + L-Citrulline (R01398, EC 2.1.3.3). Catalysed by ornithine carbamoyltransferase: argF (CULC0102_1130).
Step 2: L-Citrulline + L-Aspartate => N-(L-Arginino)succinate. ATP + L-Citrulline + L-Aspartate <=> AMP + Diphosphate + N-(L-Arginino)succinate (R01954, EC 6.3.4.5). Catalysed by argininosuccinate synthase: argG (CULC0102_1132).
Step 3: N-(L-Arginino)succinate => L-Arginine + Fumarate. N-(L-Arginino)succinate <=> Fumarate + L-Arginine (R01086, EC 4.3.2.1). Catalysed by argininosuccinate lyase: CULC0102_1133.

## Reaction sequence 3 (genes listed for only part of it)
Step 1: Ammonia => L-Glutamine. ATP + L-Glutamate + Ammonia <=> ADP + Orthophosphate + L-Glutamine (R00253, EC 6.3.1.2). Catalysed by glutamine synthetase: glnA (CULC0102_1687), CULC0102_1703.
Step 2: L-Glutamine => Carbamoyl phosphate. 2 ATP + L-Glutamine + HCO3- + H2O <=> 2 ADP + Orthophosphate + L-Glutamate + Carbamoyl phosphate (R00575, EC 6.3.5.5). Catalysed by carbamoyl-phosphate synthase large subunit: carB (CULC0102_1358); carbamoyl-phosphate synthase small subunit: carA (CULC0102_1359).
Step 3: Carbamoyl phosphate => L-Citrulline. Reaction R01398 (argF), as in step 1 of reaction sequence 2.
Step 4: L-Citrulline => N-(L-Arginino)succinate. Reaction R01954 (argG), as in step 2 of reaction sequence 2.
Step 5: N-(L-Arginino)succinate => L-Arginine. Reaction R01086 (CULC0102_1133), as in step 3 of reaction sequence 2.
Step 6: L-Arginine => CO2 + Ammonia. Reaction R13308. No gene is listed for this step.

## Further reactions
* L-Glutamate <=> Ammonia. L-Glutamate + NADP+ + H2O <=> 2-Oxoglutarate + Ammonia + NADPH + H+ (R00248, EC 1.4.1.4). Catalysed by glutamate dehydrogenase (NADP+): gdh (CULC0102_1577).
* L-Glutamine => Ammonia. L-Glutamine + H2O <=> L-Glutamate + Ammonia (R00256, EC 3.5.1.2, 6.3.5.5). Catalysed by carbamoyl-phosphate synthase large subunit: carB; carbamoyl-phosphate synthase small subunit: carA; phosphoribosylformylglycinamidine synthase subunit PurQ / glutaminase: purQ (CULC0102_1945).
* Urea => Ammonia + HCO3-. Urea + 2 H2O <=> HCO3- + 2 Ammonia (R13420, EC 3.5.1.5). Catalysed by urease subunit alpha: ureC (CULC0102_2142); urease subunit beta: ureB (CULC0102_2143); urease subunit gamma: ureA (CULC0102_2144).
* 2-Oxoglutarate => L-Glutamate. L-Alanine + 2-Oxoglutarate <=> Pyruvate + L-Glutamate (R00258, EC 2.6.1.2). Catalysed by alanine-synthesizing transaminase: aspC (CULC0102_2146).

This pathway is Arginine biosynthesis - Corynebacterium ulcerans 0102.
KEGG pathway cue00220
Class: Metabolism > Amino acid metabolism

## Modules complete in this genome
* Ornithine biosynthesis, glutamate => ornithine (M00028)
* Arginine biosynthesis, ornithine => arginine (M00844)
